Cardiolipin Biosynthesis CL(18:2(9Z,12Z)/18:2(9Z,12Z)/22:6(4Z,7Z,10Z,13Z,16Z,19Z)/22:5(4Z,7Z,10Z,13Z,16Z)) (SMP0071862, PW072878)

Organism: Mus musculus
Category: Metabolic
Propagated by homology from PW030326

Summary
Cardiolipin (CL) is an important component of the inner mitochondrial membrane where it constitutes about 20% of the total lipid composition. It is essential for the optimal function of numerous enzymes that are involved in mitochondrial energy metabolism (Wikipedia). Cardiolipin biosynthesis occurs mainly in the mitochondria, but there also exists an alternative synthesis route for CDP-diacylglycerol that takes place in the endoplasmic reticulum. This second route may supplement this pathway. All membrane-localized enzymes are coloured dark green in the image. First, dihydroxyacetone phosphate (or glycerone phosphate) from glycolysis is used by the cytosolic enzyme glycerol-3-phosphate dehydrogenase [NAD(+)] to synthesize sn-glycerol 3-phosphate. Second, the mitochondrial outer membrane enzyme glycerol-3-phosphate acyltransferase esterifies an acyl-group to the sn-1 position of sn-glycerol 3-phosphate to form 1-acyl-sn-glycerol 3-phosphate (lysophosphatidic acid or LPA). Third, the enzyme 1-acyl-sn-glycerol-3-phosphate acyltransferase converts LPA into phosphatidic acid (PA or 1,2-diacyl-sn-glycerol 3-phosphate) by esterifying an acyl-group to the sn-2 position of the glycerol backbone. PA is then transferred to the inner mitochondrial membrane to continue cardiolipin synthesis. Fourth, magnesium-dependent phosphatidate cytidylyltransferase catalyzes the conversion of PA into CDP-diacylglycerol. Fifth, CDP-diacylglycerol--glycerol-3-phosphate 3-phosphatidyltransferase synthesizes phosphatidylglycerophosphate (PGP). Sixth, phosphatidylglycerophosphatase and protein-tyrosine phosphatase dephosphorylates PGP to form phosphatidylglycerol (PG). Last, cardiolipin synthase catalyzes the synthesis of cardiolipin by transferring a phosphatidyl group from a second CDP-diacylglycerol to PG. It requires a divalent metal cation cofactor.

Proteins
Glycerol-3-phosphate acyltransferase 1, mitochondrial (Gpam, Q61586); Phosphatidylglycerophosphatase and protein-tyrosine phosphatase 1 (Ptpmt1, Q66GT5); CDP-diacylglycerol--glycerol-3-phosphate 3-phosphatidyltransferase, mitochondrial (Pgs1, Q8BHF7); Phosphatidate cytidylyltransferase 2 (Cds2, Q99L43); 1-acyl-sn-glycerol-3-phosphate acyltransferase epsilon (Agpat5, Q9D1E8); Cardiolipin synthase (CMP-forming) (Crls1, Q80ZM8); Glycerol-3-phosphate dehydrogenase [NAD(+)], cytoplasmic (Gpd1, P13707)

Metabolites
CDP-DG(18:2(9Z,12Z)/18:2(9Z,12Z)); CDP-DG(22:6(4Z,7Z,10Z,13Z,16Z,19Z)/22:5(4Z,7Z,10Z,13Z,16Z)); CL(18:2(9Z,12Z)/18:2(9Z,12Z)/22:6(4Z,7Z,10Z,13Z,16Z,19Z)/22:5(4Z,7Z,10Z,13Z,16Z)); Coenzyme A; Cytidine monophosphate; Cytidine triphosphate; Dihydroxyacetone phosphate; Glycerol 3-phosphate; Hydrogen Ion; LPA(18:2(9Z,12Z)/0:0); Linoleoyl-CoA; NAD; NADH; PA(18:2(9Z,12Z)/18:2(9Z,12Z)); PG(18:2(9Z,12Z)/18:2(9Z,12Z)); PGP(18:2(9Z,12Z)/18:2(9Z,12Z)); Phosphate; Pyrophosphate; Water

Reactions and transport
1. NADH + Dihydroxyacetone phosphate + Hydrogen Ion => NAD + Glycerol 3-phosphate; catalyst: Glycerol-3-phosphate dehydrogenase [NAD(+)], cytoplasmic (Gpd1)
2. Linoleoyl-CoA + Glycerol 3-phosphate => Coenzyme A + LPA(18:2(9Z,12Z)/0:0); catalyst: Glycerol-3-phosphate acyltransferase 1, mitochondrial (Gpam)
3. Linoleoyl-CoA + LPA(18:2(9Z,12Z)/0:0) => Coenzyme A + PA(18:2(9Z,12Z)/18:2(9Z,12Z)); catalyst: 1-acyl-sn-glycerol-3-phosphate acyltransferase epsilon (Agpat5)
4. Transport: PA(18:2(9Z,12Z)/18:2(9Z,12Z)) [Mitochondrial Outer Membrane] => PA(18:2(9Z,12Z)/18:2(9Z,12Z)) [Mitochondrial Inner Membrane]
5. Cytidine triphosphate + PA(18:2(9Z,12Z)/18:2(9Z,12Z)) => CDP-DG(18:2(9Z,12Z)/18:2(9Z,12Z)) + Pyrophosphate; catalyst: Phosphatidate cytidylyltransferase 2 (Cds2); EC 2.7.7.41
6. CDP-DG(18:2(9Z,12Z)/18:2(9Z,12Z)) + Glycerol 3-phosphate => Cytidine monophosphate + PGP(18:2(9Z,12Z)/18:2(9Z,12Z)); catalyst: CDP-diacylglycerol--glycerol-3-phosphate 3-phosphatidyltransferase, mitochondrial (Pgs1); EC 2.7.8.5
7. Water + PGP(18:2(9Z,12Z)/18:2(9Z,12Z)) => Phosphate + PG(18:2(9Z,12Z)/18:2(9Z,12Z)); catalyst: Phosphatidylglycerophosphatase and protein-tyrosine phosphatase 1 (Ptpmt1)
8. CDP-DG(22:6(4Z,7Z,10Z,13Z,16Z,19Z)/22:5(4Z,7Z,10Z,13Z,16Z)) + PG(18:2(9Z,12Z)/18:2(9Z,12Z)) => Cytidine monophosphate + CL(18:2(9Z,12Z)/18:2(9Z,12Z)/22:6(4Z,7Z,10Z,13Z,16Z,19Z)/22:5(4Z,7Z,10Z,13Z,16Z)); catalyst: Cardiolipin synthase (CMP-forming) (Crls1)

Linked pathways
Glycolysis via Dihydroxyacetone phosphate

References
PMID 22409430